Vitamin B12 metabolism in Streptococcus pyogenes MGAS10394
Subsystem of AGORA2 Streptococcus pyogenes MGAS10394, a genome-scale metabolic model of Streptococcus pyogenes MGAS10394, version 2.01. It holds 6 reactions.

reaction | equation | compartment | EC | gene rule | PMID
Cobinamide adenyltransferase | ATP + Cobinamide + proton ⇌ Adenosyl cobinamide + triphosphate(5-) | cytosol | 2.5.1.17 | - | -
Adenosyl cobinamide kinase | Adenosyl cobinamide + ATP → Adenosyl cobinamide phosphate + ADP + proton | cytosol | 2.7.1.156 | - | -
Adenosyl cobinamide phosphate guanyltransferase | Adenosyl cobinamide phosphate + GTP + proton → Adenosine-GDP-cobinamide + Diphosphate | cytosol | 2.7.1.156 | - | -
Adenosylcobalamin 5-phosphate synthase | Adenosine-GDP-cobinamide + N1-(alpha-D-ribosyl)-5,6-dimethylbenzimidazole → Adenosylcobalamin + GMP + proton | cytosol | 3.1.3.73 | - | -
Oxygen Independent coproporphyrinogen-III oxidase | 2 S-Adenosyl-L-methionine + Coproporphyrinogen III → 2 Carbon dioxide + 2 5-Deoxyadenosine + 2 L-methionine + Protoporphyrinogen IX | cytosol | 1.3.99.22 | - | -
alpha-ribazole 5-phosphate phosphatase | N1-(5-Phospho-alpha-D-ribosyl)-5,6-dimethylbenzimidazole + Water → hydrogenphosphate + N1-(alpha-D-ribosyl)-5,6-dimethylbenzimidazole | cytosol | 3.1.3.- | - | -